Pathway: Fructose and mannose metabolism - Sporosarcina sp. FA9
KEGG pathway spoq00051
Organism: Sporosarcina sp. FA9 (Prokaryotes > Bacteria > Bacilli > Sporosarcina)
Genes are placed on KEGG's reference pathway by orthology. The organism may not use every step.
Only part of this genome's gene assignments is listed here.
Class: Metabolism > Carbohydrate metabolism

## Reactions
- D-Fructose 1,6-bisphosphate => D-Fructose 6-phosphate. D-Fructose 1,6-bisphosphate + H2O <=> D-Fructose 6-phosphate + Orthophosphate (R00762, EC 3.1.3.11). Catalysed by fructose-1,6-bisphosphatase II: glpX (ACP8HH_01655).
